# Metabolic pathways - Novosphingobium pentaromativorans (part 8 of 9)
KEGG pathway npn01100
Organism: Novosphingobium pentaromativorans (Prokaryotes > Bacteria > Alphaproteobacteria > Novosphingobium)
Genes are placed on KEGG's reference pathway by orthology. The organism may not use every step.

Further reactions:
Undecaprenyl-diphospho-N-acetylmuramoyl-L-alanyl-D-glutamyl-meso-2,6-diaminopimeloyl-D-alanyl-D-alanine <=> Undecaprenyl-diphospho-N-acetylmuramoyl-(N-acetylglucosamine)-L-alanyl-D-glutamyl-meso-2,6-diaminopimeloyl-D-alanyl-D-alanine. Undecaprenyl-diphospho-N-acetylmuramoyl-L-alanyl-D-glutamyl-meso-2,6-diaminopimeloyl-D-alanyl-D-alanine + UDP-N-acetyl-alpha-D-glucosamine <=> Undecaprenyl-diphospho-N-acetylmuramoyl-(N-acetylglucosamine)-L-alanyl-D-glutamyl-meso-2,6-diaminopimeloyl-D-alanyl-D-alanine + UDP (R05032, EC 2.4.1.227). Catalysed by UDP-N-acetylglucosamine--N-acetylmuramyl-(pentapeptide) pyrophosphoryl-undecaprenol N-acetylglucosamine transferase: JI59_14360.
UDP-glucose <=> D-Glucose 1-phosphate. UDP-glucose + H2O <=> UMP + D-Glucose 1-phosphate (R00287, EC 3.6.1.9). Catalysed by nucleoside triphosphate diphosphatase: mazG.
Sucrose <=> D-Glucose + D-Fructose. Sucrose + H2O <=> D-Fructose + D-Glucose (R00801, EC 3.2.1.20). Catalysed by alpha-glucosidase: JI59_06825, JI59_18275, JI59_18280.
D-Glucose <=> Sucrose. D-Glucose + Levan <=> Sucrose + Levan (R05140, EC 2.4.1.10). Catalysed by levansucrase: JI59_03150.
alpha,alpha-Trehalose <=> D-Glucose. alpha,alpha-Trehalose + H2O <=> 2 D-Glucose (R00010, EC 3.2.1.28). Catalysed by alpha,alpha-trehalase: JI59_20255.
UDP-glucose <=> alpha,alpha'-Trehalose 6-phosphate. UDP-glucose + alpha-D-Glucose 6-phosphate <=> UDP + alpha,alpha'-Trehalose 6-phosphate (R02737, EC 2.4.1.15). Catalysed by trehalose 6-phosphate synthase: JI59_14715.
alpha,alpha'-Trehalose 6-phosphate <=> alpha,alpha-Trehalose. alpha,alpha'-Trehalose 6-phosphate + H2O <=> alpha,alpha-Trehalose + Orthophosphate (R02778, EC 3.1.3.12). Catalysed by trehalose 6-phosphate phosphatase: JI59_04910, JI59_14725.
Cellobiose <=> D-Glucose. Cellobiose + H2O <=> 2 D-Glucose (R00306, EC 3.2.1.21). Catalysed by beta-glucosidase: JI59_19320, JI59_19325, JI59_21810.
Cellodextrin <=> Cellobiose. Cellodextrin + (n-2) H2O <=> (n-2) D-Glucose + Cellobiose (R02887, EC 3.2.1.21). Catalysed by beta-glucosidase: JI59_19320, JI59_19325, JI59_21810.
beta-D-Glucoside <=> D-Glucose. beta-D-Glucoside + H2O <=> D-Glucose + ROH (R03527, EC 3.2.1.21). Catalysed by beta-glucosidase: JI59_19320, JI59_19325, JI59_21810.
D-Glucuronolactone <=> D-Glucarate. D-Glucuronolactone + NAD+ + 2 H2O <=> D-Glucarate + NADH + H+ (R02957, EC 1.2.1.3). Catalysed by aldehyde dehydrogenase (NAD+): JI59_08400, JI59_09685, JI59_17555, JI59_20350, JI59_21495, JI59_22690.
2,5-Dioxopentanoate <=> 2-Oxoglutarate. 2,5-Dioxopentanoate + NAD+ + H2O <=> 2-Oxoglutarate + NADH + H+ (R11768, EC 1.2.1.-). Catalysed by alpha-ketoglutaric semialdehyde dehydrogenase: JI59_19835.
O-Succinyl-L-homoserine <=> L-Homocysteine. O-Succinyl-L-homoserine + Hydrogen sulfide <=> L-Homocysteine + Succinate (R01288, EC 2.5.1.-). Catalysed by O-succinylhomoserine sulfhydrylase: JI59_17970.
Toluate <=> cis-1,2-Dihydroxy-4-methylcyclohexa-3,5-diene-1-carboxylate. Toluate + Oxygen + NADPH + H+ <=> cis-1,2-Dihydroxy-4-methylcyclohexa-3,5-diene-1-carboxylate + NADP+ (R05291, EC 1.14.12.-). Catalysed by benzoate/toluate 1,2-dioxygenase subunit beta: JI59_24585.
cis-1,2-Dihydroxy-4-methylcyclohexa-3,5-diene-1-carboxylate <=> 4-Methylcatechol. cis-1,2-Dihydroxy-4-methylcyclohexa-3,5-diene-1-carboxylate + NADP+ <=> 4-Methylcatechol + CO2 + NADPH + H+ (R05293, EC 1.3.1.67). Catalysed by dihydroxycyclohexadiene carboxylate dehydrogenase: JI59_24685.
Indole-3-acetaldehyde <=> Indole-3-acetate. Indole-3-acetaldehyde + NAD+ + H2O <=> Indole-3-acetate + NADH + H+ (R02678, EC 1.2.1.3). Catalysed by aldehyde dehydrogenase (NAD+): JI59_08400, JI59_09685, JI59_17555, JI59_20350, JI59_21495, JI59_22690.
(Indol-3-yl)acetamide <=> Indole-3-acetate. (Indol-3-yl)acetamide + H2O <=> Indole-3-acetate + Ammonia (R03096, EC 3.5.1.4). Catalysed by amidase: JI59_05945.
Phenylacetyl-CoA <=> Phenylacetic acid. Phenylacetyl-CoA + H2O <=> Phenylacetic acid + CoA (R09840, EC 3.1.2.-). Catalysed by acyl-CoA thioesterase: JI59_20020.
3,4-Dihydroxyphenylacetaldehyde <=> 3,4-Dihydroxyphenylacetate. 3,4-Dihydroxyphenylacetaldehyde + NAD+ + H2O <=> 3,4-Dihydroxyphenylacetate + NADH + H+ (R03300, EC 1.2.1.39). Catalysed by phenylacetaldehyde dehydrogenase: JI59_12160.
3-Hydroxyanthranilate <=> Cinnavalininate. 2 3-Hydroxyanthranilate + 4 Oxygen <=> Cinnavalininate + 2 Superoxide + 2 Hydrogen peroxide + 2 H+ (R02670, EC 1.11.1.21). Catalysed by catalase-peroxidase: JI59_20945.
Nicotinate D-ribonucleotide <=> Deamino-NAD+. Deamino-NAD+ + H2O <=> AMP + Nicotinate D-ribonucleotide (R03004, EC 3.6.1.22, 3.6.1.9). Catalysed by NAD+ diphosphatase: JI59_09215; nucleoside triphosphate diphosphatase: mazG.
Nicotinate D-ribonucleotide <=> Nicotinate D-ribonucleoside. Nicotinate D-ribonucleotide + H2O <=> Nicotinate D-ribonucleoside + Orthophosphate (R03346, EC 3.1.3.5). Catalysed by 5'-nucleotidase: JI59_10010; 5'/3'-nucleotidase: JI59_16135, JI59_24865.
NAD+ <=> NADP+. ATP + NAD+ <=> ADP + NADP+ (R00104, EC 2.7.1.23). Catalysed by NAD+ kinase: ppnK (JI59_01950).
NAD+ <=> Nicotinamide. NAD+ + Histone N6-acetyl-L-lysine + H2O <=> Nicotinamide + Histone-L-lysine + O-Acetyl-ADP-ribose + H+ (R10633, EC 2.3.1.286). Catalysed by NAD-dependent protein deacetylase/lipoamidase: JI59_13435.
NAD+ <=> Nicotinamide. NAD+ + Protein N6-acetyl-L-lysine + H2O <=> Nicotinamide + Protein lysine + O-Acetyl-ADP-ribose + H+ (R10634, EC 2.3.1.286). Catalysed by NAD-dependent protein deacetylase/lipoamidase: JI59_13435.
NAD+ <=> NADP+. NADPH + NAD+ + H+ <=> NADP+ + NADH + H+ (R13176, EC 7.1.1.1). Catalysed by proton-translocating NAD(P)+ transhydrogenase subunit alpha: JI59_02575, JI59_02580; proton-translocating NAD(P)+ transhydrogenase subunit beta: JI59_02585.
dGDP <=> dGTP. dGTP + Pyruvate <=> dGDP + Phosphoenolpyruvate (R01858, EC 2.7.1.40). Catalysed by pyruvate kinase: JI59_10140, JI59_23200.
dGDP <=> dGMP. ATP + dGMP <=> ADP + dGDP (R02090, EC 2.7.4.8). Catalysed by guanylate kinase: JI59_14930.
dCDP <=> dCMP. ATP + dCMP <=> ADP + dCDP (R01665, EC 2.7.4.25). Catalysed by CMP/dCMP kinase: JI59_05745, JI59_20595.
4-Methyl-2-oxopentanoate <=> L-Leucine. L-Leucine + H2O + NAD+ <=> 4-Methyl-2-oxopentanoate + Ammonia + NADH + H+ (R01088, EC 1.4.1.9). Catalysed by leucine dehydrogenase: JI59_22340.
Links Enzyme N6-(lipoyl)lysine + 4-Methyl-2-oxopentanoate and [Dihydrolipoyllysine-residue (2-methylpropanoyl)transferase] S-(3-methylbutanoyl)dihydrolipoyllysine. 4-Methyl-2-oxopentanoate + Enzyme N6-(lipoyl)lysine <=> [Dihydrolipoyllysine-residue (2-methylpropanoyl)transferase] S-(3-methylbutanoyl)dihydrolipoyllysine + CO2 (R01702, EC 1.2.4.4). Catalysed by 2-oxoisovalerate dehydrogenase E1 component subunit alpha: JI59_02115; 2-oxoisovalerate dehydrogenase E1 component subunit beta: JI59_02120.
L-Alanine <=> Pyruvate. L-Alanine + NAD+ + H2O <=> Pyruvate + Ammonia + NADH + H+ (R00396, EC 1.4.1.1). Catalysed by alanine dehydrogenase: JI59_10175.
L-Alanine <=> D-Alanine (R00401, EC 5.1.1.1). Catalysed by alanine racemase: JI59_03700.
(1R,6S)-1,6-Dihydroxycyclohexa-2,4-diene-1-carboxylate <=> Benzoate. Benzoate + NADPH + H+ + Oxygen <=> (1R,6S)-1,6-Dihydroxycyclohexa-2,4-diene-1-carboxylate + NADP+ (R05622, EC 1.14.12.10). Catalysed by benzoate/toluate 1,2-dioxygenase subunit beta: JI59_24585.
2,3-Dihydroxytoluene <=> 2-Hydroxy-6-keto-2,4-heptadienoate. 2,3-Dihydroxytoluene + Oxygen <=> 2-Hydroxy-6-keto-2,4-heptadienoate (R04089, EC 1.13.11.2). Catalysed by catechol 2,3-dioxygenase: JI59_24615.
Formate <=> CO2. Formate + NAD+ <=> H+ + CO2 + NADH (R00519, EC 1.17.1.9). Catalysed by formate dehydrogenase major subunit: JI59_19025; formate dehydrogenase iron-sulfur subunit: JI59_19020; formate dehydrogenase subunit delta: JI59_19030; formate dehydrogenase subunit gamma: JI59_19015.
4-Guanidinobutanamide <=> 4-Guanidinobutanoate. 4-Guanidinobutanamide + H2O <=> 4-Guanidinobutanoate + Ammonia (R03180, EC 3.5.1.4). Catalysed by amidase: JI59_05945.
Indole <=> L-Tryptophan. L-Serine + Indole <=> L-Tryptophan + H2O (R00674, EC 4.2.1.20). Catalysed by tryptophan synthase alpha chain: trpA; tryptophan synthase beta chain: JI59_01445.
3-Dehydroshikimate <=> Shikimate. Shikimate + NAD+ <=> 3-Dehydroshikimate + NADH + H+ (R06847, EC 1.1.1.24). Catalysed by quinate/shikimate dehydrogenase (NAD+): JI59_22210.
Pyridoxal phosphate <=> Pyridoxamine phosphate. Pyridoxamine phosphate + H2O + Oxygen <=> Pyridoxal phosphate + Ammonia + Hydrogen peroxide (R00277, EC 1.4.3.5). Catalysed by pyridoxamine 5'-phosphate oxidase: JI59_11325.
D-Gluconic acid <=> D-Glucono-1,5-lactone. D-Glucono-1,5-lactone + H2O <=> D-Gluconic acid (R01519, EC 3.1.1.17). Catalysed by gluconolactonase: JI59_08660, JI59_17395.
D-Glucono-1,5-lactone <=> beta-D-Glucose. beta-D-Glucose + NAD+ <=> D-Glucono-1,5-lactone + NADH + H+ (R01520, EC 1.1.1.47). Catalysed by glucose 1-dehydrogenase: JI59_09100.
D-Glucono-1,5-lactone <=> beta-D-Glucose. beta-D-Glucose + NADP+ <=> D-Glucono-1,5-lactone + NADPH + H+ (R01521, EC 1.1.1.47). Catalysed by glucose 1-dehydrogenase: JI59_09100.
O-Phospho-L-serine <=> L-Cysteine. O-Phospho-L-serine + Hydrogen sulfide <=> L-Cysteine + Orthophosphate (R07274, EC 2.5.1.47). Catalysed by cysteine synthase: JI59_03870, JI59_14300, JI59_20670.
Androstenedione <=> Androsta-1,4-diene-3,17-dione. Androstenedione + Acceptor <=> Androsta-1,4-diene-3,17-dione + Reduced acceptor (R09884, EC 1.3.99.4). Catalysed by 3-oxosteroid 1-dehydrogenase: JI59_08515, JI59_08580.
Androsta-1,4-diene-3,17-dione <=> 9alpha-Hydroxyandrosta-1,4-diene-3,17-dione. Androsta-1,4-diene-3,17-dione + 2 Reduced ferredoxin + 2 H+ + Oxygen <=> 9alpha-Hydroxyandrosta-1,4-diene-3,17-dione + 2 Oxidized ferredoxin + H2O (R09860, EC 1.14.15.30). Catalysed by 3-ketosteroid 9alpha-monooxygenase subunit A: JI59_09815.
3-Hydroxy-9,10-secoandrosta-1,3,5(10)-triene-9,17-dione <=> 3,4-Dihydroxy-9,10-secoandrosta-1,3,5(10)-triene-9,17-dione. 3-Hydroxy-9,10-secoandrosta-1,3,5(10)-triene-9,17-dione + Reduced FMN + Oxygen <=> 3,4-Dihydroxy-9,10-secoandrosta-1,3,5(10)-triene-9,17-dione + FMN + H2O (R09819, EC 1.14.14.12). Catalysed by 3-hydroxy-9,10-secoandrosta-1,3,5(10)-triene-9,17-dione monooxygenase reductase component: JI59_18015.
3-[(3aS,4S,7aS)-7a-Methyl-1,5-dioxo-octahydro-1H-inden-4-yl]propanoate <=> 3-[(3aS,4S,7aS)-7a-Methyl-1,5-dioxo-octahydro-1H-inden-4-yl]propanoyl-CoA. ATP + 3-[(3aS,4S,7aS)-7a-Methyl-1,5-dioxo-octahydro-1H-inden-4-yl]propanoate + CoA <=> AMP + Diphosphate + 3-[(3aS,4S,7aS)-7a-Methyl-1,5-dioxo-octahydro-1H-inden-4-yl]propanoyl-CoA (R10769, EC 6.2.1.41). Catalysed by HIP---CoA ligase: JI59_09720.
Thymine <=> Thymidine. Thymidine + Orthophosphate <=> Thymine + 2-Deoxy-D-ribose 1-phosphate (R01570, EC 2.4.2.4). Catalysed by thymidine phosphorylase: JI59_04985, JI59_20140, JI59_23540.
Thymidine <=> dTMP. ATP + Thymidine <=> ADP + dTMP (R01567, EC 2.7.1.21). Catalysed by thymidine kinase: JI59_06280.
dTTP <=> dTMP. dTTP + H2O <=> dTMP + Diphosphate (R11323, EC 3.6.1.9, 3.6.1.-). Catalysed by nucleoside triphosphate diphosphatase: mazG; nucleoside triphosphate pyrophosphatase: JI59_02275, JI59_11625.
Thymidine <=> dTMP. dTMP + H2O <=> Thymidine + Orthophosphate (R01569, EC 3.1.3.5). Catalysed by 5'-nucleotidase: JI59_10010; 5'/3'-nucleotidase: JI59_16135, JI59_24865.
7,8-Diaminononanoate <=> 8-Amino-7-(carboxyamino)nonanoate. 7,8-Diaminononanoate + CO2 <=> 8-Amino-7-(carboxyamino)nonanoate (R12933, EC 6.3.3.3). Catalysed by dethiobiotin synthetase: JI59_09025.
3-Hydroxypimeloyl-CoA <=> 3-Oxopimeloyl-CoA. 3-Hydroxypimeloyl-CoA + NAD+ <=> 3-Oxopimeloyl-CoA + NADH + H+ (R05305, EC 1.1.1.35). Catalysed by 3-hydroxyacyl-CoA dehydrogenase: JI59_12990.
3-Oxopimeloyl-CoA <=> Glutaryl-CoA. 3-Oxopimeloyl-CoA + CoA <=> Glutaryl-CoA + Acetyl-CoA (R05586, EC 2.3.1.16). Catalysed by acetyl-CoA acyltransferase: JI59_09705, JI59_12985, JI59_17690.
Biotin <=> Biotinyl-5'-AMP. ATP + Biotin <=> Diphosphate + Biotinyl-5'-AMP (R01074, EC 6.3.4.15). Catalysed by BirA family transcriptional regulator, biotin operon repressor / biotin---[acetyl-CoA-carboxylase] ligase: JI59_02980.
Biotinyl-5'-AMP <=> Holo-[carboxylase]. Biotinyl-5'-AMP + Apo-[carboxylase] <=> AMP + Holo-[carboxylase] (R05145, EC 6.3.4.15). Catalysed by BirA family transcriptional regulator, biotin operon repressor / biotin---[acetyl-CoA-carboxylase] ligase: JI59_02980.
Urea <=> Urea-1-carboxylate. ATP + Urea + HCO3- <=> ADP + Orthophosphate + Urea-1-carboxylate (R00774, EC 6.3.4.6). Catalysed by urea/guanidine carboxylase: JI59_22410.
Urea <=> HCO3-. Urea + 2 H2O <=> HCO3- + 2 Ammonia (R13420, EC 3.5.1.5). Catalysed by urease subunit alpha: ureC (JI59_20995); urease subunit beta: ureB (JI59_20990); urease subunit gamma: ureA (JI59_20985).
HCO3- <=> CO2. HCO3- + H+ <=> CO2 + H2O (R10092, EC 4.2.1.1). Catalysed by carbonic anhydrase: JI59_03505, JI59_07570, JI59_15720.
(S)-Ureidoglycine <=> Glycine. (S)-Ureidoglycine + Glyoxylate <=> Glycine + Oxalureate (R10908, EC 2.6.1.112). Catalysed by (S)-ureidoglycine---glyoxylate transaminase: JI59_06030.
Maltose <=> D-Glucose. Maltose + H2O <=> 2 D-Glucose (R00028, EC 3.2.1.20). Catalysed by alpha-glucosidase: JI59_06825, JI59_18275, JI59_18280.
Tetrahydrobiopterin <=> 4a-Hydroxytetrahydrobiopterin. L-Phenylalanine + Tetrahydrobiopterin + Oxygen <=> L-Tyrosine + 4a-Hydroxytetrahydrobiopterin (R07211, EC 1.14.16.1). Catalysed by phenylalanine-4-hydroxylase: JI59_14040.
4a-Hydroxytetrahydrobiopterin <=> Dihydrobiopterin. 4a-Hydroxytetrahydrobiopterin <=> Dihydrobiopterin + H2O (R04734, EC 4.2.1.96). Catalysed by 4a-hydroxytetrahydrobiopterin dehydratase: JI59_14280.
Tetrahydrobiopterin <=> 7,8-Dihydrobiopterin. Tetrahydrobiopterin + NADP+ <=> 7,8-Dihydrobiopterin + NADPH + H+ (R11765, EC 1.5.1.3). Catalysed by dihydrofolate reductase: JI59_11245.
Naringenin <=> Naringenin 7-O-beta-D-glucoside. Naringenin 7-O-beta-D-glucoside + H2O <=> Naringenin + beta-D-Glucose (R13081, EC 3.2.1.21). Catalysed by beta-glucosidase: JI59_19320, JI59_19325, JI59_21810.
Ectoine <=> 5-Hydroxyectoine. Ectoine + 2-Oxoglutarate + Oxygen <=> 5-Hydroxyectoine + Succinate + CO2 (R08050, EC 1.14.11.55). Catalysed by ectoine hydroxylase: JI59_09550.
(S)-4-Hydroxymandelonitrile <=> Dhurrin. Dhurrin + H2O <=> (S)-4-Hydroxymandelonitrile + beta-D-Glucose (R10035, EC 3.2.1.21). Catalysed by beta-glucosidase: JI59_19320, JI59_19325, JI59_21810.
Reduced FMN <=> Dimethylbenzimidazole. Reduced FMN + Oxygen <=> Dimethylbenzimidazole + D-Erythrose 4-phosphate + H2O (R09083, EC 1.13.11.79). Catalysed by 5,6-dimethylbenzimidazole synthase: JI59_17255.
2-Hydroxy-5-carboxymethylmuconate semialdehyde <=> 5-Carboxymethyl-2-hydroxymuconate. 2-Hydroxy-5-carboxymethylmuconate semialdehyde + NADP+ + H2O <=> 5-Carboxymethyl-2-hydroxymuconate + NADPH + H+ (R04419, EC 1.1.1.312). Catalysed by 2-hydroxy-4-carboxymuconate semialdehyde hemiacetal dehydrogenase: JI59_20905.
2-Hydroxyhepta-2,4-dienedioate <=> 2,4-Dihydroxyhept-2-enedioate. 2-Hydroxyhepta-2,4-dienedioate + H2O <=> 2,4-Dihydroxyhept-2-enedioate (R06897, EC 4.2.1.-). Catalysed by 2-oxo-hept-3-ene-1,7-dioate hydratase: JI59_04250.
2-Oxohept-3-enedioate <=> 2,4-Dihydroxyhept-2-enedioate. 2-Oxohept-3-enedioate + H2O <=> 2,4-Dihydroxyhept-2-enedioate (R04132, EC 4.2.1.-). Catalysed by 2-oxo-hept-3-ene-1,7-dioate hydratase: JI59_04250.
S-(Hydroxymethyl)glutathione <=> S-Formylglutathione. S-(Hydroxymethyl)glutathione + NAD+ <=> S-Formylglutathione + NADH + H+ (R06983, EC 1.1.1.284). Catalysed by S-(hydroxymethyl)glutathione dehydrogenase / alcohol dehydrogenase: JI59_07015, JI59_08665, JI59_21975.
S-Formylglutathione <=> Formate. S-Formylglutathione + H2O <=> Formate + Glutathione (R00527, EC 3.1.2.12). Catalysed by S-formylglutathione hydrolase: JI59_07005.
Molybdoenzyme molybdenum cofactor <=> Guanylyl molybdenum cofactor. Molybdoenzyme molybdenum cofactor + GTP <=> Guanylyl molybdenum cofactor + Diphosphate (R11581, EC 2.7.7.77). Catalysed by molybdenum cofactor guanylyltransferase: JI59_07815.
Molybdoenzyme molybdenum cofactor <=> Cytidylyl molybdenum cofactor. Molybdoenzyme molybdenum cofactor + CTP <=> Cytidylyl molybdenum cofactor + Diphosphate (R11582, EC 2.7.7.76). Catalysed by molybdenum cofactor cytidylyltransferase: JI59_07715.
5-Oxoproline <=> L-Glutamate. ATP + 5-Oxoproline + 2 H2O <=> ADP + Orthophosphate + L-Glutamate (R00251, EC 3.5.2.9). Catalysed by 5-oxoprolinase (ATP-hydrolysing): JI59_10960.
Propanoate <=> Propanoyl-CoA. ATP + Propanoate + CoA <=> ADP + Orthophosphate + Propanoyl-CoA (R00920, EC 6.2.1.13). Catalysed by acetate---CoA ligase (ADP-forming): JI59_05905, JI59_17490.
Propanoate <=> Propanoyl-CoA. ATP + Propanoate + CoA <=> AMP + Diphosphate + Propanoyl-CoA (R00925, EC 6.2.1.1, 6.2.1.17). Catalysed by acetyl-CoA synthetase: JI59_00435, JI59_03635; propionyl-CoA synthetase: prpE (JI59_03655), prpE (JI59_24745).
Propanoate <=> Propanoyl phosphate. ATP + Propanoate <=> ADP + Propanoyl phosphate (R01353, EC 2.7.2.1). Catalysed by acetate kinase: JI59_23135.
D-Tagatose 6-phosphate <=> D-Tagatose 1,6-bisphosphate. D-Tagatose 6-phosphate + ATP <=> D-Tagatose 1,6-bisphosphate + ADP (R03236, EC 2.7.1.11). Catalysed by 6-phosphofructokinase 2: JI59_04900, JI59_15960, JI59_23435.
D-Tagatose 6-phosphate <=> D-Tagatose 1,6-bisphosphate. CTP + D-Tagatose 6-phosphate <=> CDP + D-Tagatose 1,6-bisphosphate (R03237, EC 2.7.1.11). Catalysed by 6-phosphofructokinase 2: JI59_04900, JI59_15960, JI59_23435.
D-Tagatose 6-phosphate <=> D-Tagatose 1,6-bisphosphate. UTP + D-Tagatose 6-phosphate <=> UDP + D-Tagatose 1,6-bisphosphate (R03238, EC 2.7.1.11). Catalysed by 6-phosphofructokinase 2: JI59_04900, JI59_15960, JI59_23435.
D-Tagatose 6-phosphate <=> D-Tagatose 1,6-bisphosphate. ITP + D-Tagatose 6-phosphate <=> IDP + D-Tagatose 1,6-bisphosphate (R03239, EC 2.7.1.11). Catalysed by 6-phosphofructokinase 2: JI59_04900, JI59_15960, JI59_23435.
myo-Inositol 4-phosphate <=> myo-Inositol. myo-Inositol 4-phosphate + H2O <=> myo-Inositol + Orthophosphate (R01186, EC 3.1.3.25). Catalysed by myo-inositol-1(or 4)-monophosphatase: JI59_11395, JI59_19245.
Glycerone <=> Glycerol. Glycerol + NAD+ <=> Glycerone + NADH + H+ (R01034, EC 1.1.1.6). Catalysed by glycerol dehydrogenase: JI59_21430.
Agmatine <=> N-Carbamoylputrescine. Agmatine + H2O <=> N-Carbamoylputrescine + Ammonia (R01416, EC 3.5.3.12). Catalysed by agmatine deiminase: JI59_10695.
N-Carbamoylputrescine <=> Putrescine. N-Carbamoylputrescine + H2O <=> Putrescine + CO2 + Ammonia (R01152, EC 3.5.1.53). Catalysed by N-carbamoylputrescine amidase: JI59_17095.
4-Aminobutyraldehyde <=> 4-Aminobutanoate. 4-Aminobutyraldehyde + NADP+ + H2O <=> 4-Aminobutanoate + NADPH + H+ (R01986, EC 1.2.1.3). Catalysed by aldehyde dehydrogenase (NAD+): JI59_08400, JI59_09685, JI59_17555, JI59_20350, JI59_21495, JI59_22690.
4-Aminobutyraldehyde <=> 4-Aminobutanoate. 4-Aminobutyraldehyde + NAD+ + H2O <=> 4-Aminobutanoate + NADH + H+ (R02549, EC 1.2.1.3). Catalysed by aldehyde dehydrogenase (NAD+): JI59_08400, JI59_09685, JI59_17555, JI59_20350, JI59_21495, JI59_22690.
Putrescine <=> 4-Aminobutyraldehyde. Putrescine + Pyruvate <=> 4-Aminobutyraldehyde + L-Alanine (R08714, EC 2.6.1.113). Catalysed by putrescine---pyruvate transaminase: JI59_22645.
Agmatine <=> N1-[(S)-3-amino-3-carboxypropyl]agmatine. N1-[(S)-3-amino-3-carboxypropyl]agmatine + NADP+ + H2O <=> Agmatine + L-Aspartate 4-semialdehyde + NADPH + H+ (R13291, EC 1.5.1.55). Catalysed by carboxyaminopropylagmatine dehydrogenase: JI59_01590.
N1-[(S)-3-amino-3-carboxypropyl]agmatine <=> N1-(3-Aminopropyl)agmatine. N1-[(S)-3-amino-3-carboxypropyl]agmatine <=> N1-(3-Aminopropyl)agmatine + CO2 (R13284, EC 4.1.1.127). Catalysed by carboxyaminopropylagmatine decarboxylase: JI59_01595.
3,4-Dihydroxymandelaldehyde <=> 3,4-Dihydroxyphenylethyleneglycol. 3,4-Dihydroxyphenylethyleneglycol + NAD+ <=> 3,4-Dihydroxymandelaldehyde + NADH + H+ (R04880, EC 1.1.1.1). Catalysed by S-(hydroxymethyl)glutathione dehydrogenase / alcohol dehydrogenase: JI59_07015, JI59_08665, JI59_21975; alcohol dehydrogenase, propanol-preferring: JI59_10030, JI59_23390.
Creatinine <=> N-Methylhydantoin. Creatinine + H2O <=> N-Methylhydantoin + Ammonia (R02922, EC 3.5.4.21). Catalysed by cytosine/creatinine deaminase: JI59_13800.
L-Glutamate 5-semialdehyde <=> L-Glutamate. L-Glutamate 5-semialdehyde + NAD+ + H2O <=> L-Glutamate + NADH + H+ (R00245, EC 1.2.1.88). Catalysed by RHH-type transcriptional regulator, proline utilization regulon repressor / proline dehydrogenase / delta 1-pyrroline-5-carboxylate dehydrogenase: putA.
3'-Phosphoadenylyl sulfate <=> Adenylyl sulfate. 3'-Phosphoadenylyl sulfate + H2O <=> Adenylyl sulfate + Orthophosphate (R00508, EC 3.1.3.7). Catalysed by 3'(2'), 5'-bisphosphate nucleotidase: JI59_02220.
Parapyruvate <=> Pyruvate. Parapyruvate <=> 2 Pyruvate (R00008, EC 4.1.3.17). Catalysed by 4-hydroxy-4-methyl-2-oxoglutarate aldolase: JI59_20870.
sn-Glycerol 3-phosphate <=> Glycerone phosphate. sn-Glycerol 3-phosphate + NAD+ <=> Glycerone phosphate + NADH + H+ (R00842, EC 1.1.1.94). Catalysed by glycerol-3-phosphate dehydrogenase (NAD(P)+): JI59_13290.
sn-Glycerol 3-phosphate <=> Glycerone phosphate. sn-Glycerol 3-phosphate + NADP+ <=> Glycerone phosphate + NADPH + H+ (R00844, EC 1.1.1.94). Catalysed by glycerol-3-phosphate dehydrogenase (NAD(P)+): JI59_13290.
sn-Glycerol 3-phosphate <=> Glycerol. ATP + Glycerol <=> ADP + sn-Glycerol 3-phosphate (R00847, EC 2.7.1.30). Catalysed by glycerol kinase: JI59_20470.
sn-Glycerol 3-phosphate <=> Glycerone phosphate. sn-Glycerol 3-phosphate + FAD <=> Glycerone phosphate + FADH2 (R00848, EC 1.1.5.3). Catalysed by glycerol-3-phosphate dehydrogenase: JI59_14615, JI59_20465.
sn-Glycerol 3-phosphate <=> 1-Acyl-sn-glycerol 3-phosphate. Acyl phosphate + sn-Glycerol 3-phosphate <=> 1-Acyl-sn-glycerol 3-phosphate + Orthophosphate (R12241, EC 2.3.1.275). Catalysed by acyl phosphate:glycerol-3-phosphate acyltransferase: JI59_01625.
1,2-Diacyl-sn-glycerol <=> Phosphatidate. ATP + 1,2-Diacyl-sn-glycerol <=> ADP + Phosphatidate (R02240, EC 2.7.1.107). Catalysed by diacylglycerol kinase (ATP): JI59_10990.
Phytic acid <=> D-myo-Inositol 1,2,4,5,6-pentakisphosphate. Phytic acid + H2O <=> D-myo-Inositol 1,2,4,5,6-pentakisphosphate + Orthophosphate (R03371, EC 3.1.3.8). Catalysed by 3-phytase: JI59_11210.
CDP-diacylglycerol <=> Phosphatidylglycerophosphate. CDP-diacylglycerol + sn-Glycerol 3-phosphate <=> CMP + Phosphatidylglycerophosphate (R01801, EC 2.7.8.5). Catalysed by CDP-diacylglycerol---glycerol-3-phosphate 3-phosphatidyltransferase: JI59_05475.
Cardiolipin <=> Phosphatidylglycerol. 2 Phosphatidylglycerol <=> Cardiolipin + Glycerol (R07390, EC 2.7.8.-). Catalysed by cardiolipin synthase A/B: JI59_04690, JI59_23505.
D-Glucose 6-phosphate <=> D-Glucose. ATP + D-Glucose <=> ADP + D-Glucose 6-phosphate (R00299, EC 2.7.1.2). Catalysed by glucokinase: JI59_14100.
D-Glucose 6-phosphate <=> D-Fructose 6-phosphate (R00771, EC 5.3.1.9). Catalysed by glucose-6-phosphate isomerase: JI59_01670.
Glutathione <=> Cys-Gly. Glutathione + H2O <=> Cys-Gly + L-Glutamate (R00494, EC 3.4.19.13). Catalysed by gamma-glutamyltranspeptidase / glutathione hydrolase: JI59_03320.
Cys-Gly <=> Glycine + L-Cysteine. Cys-Gly + H2O <=> L-Cysteine + Glycine (R00899, EC 3.4.11.1, 3.4.11.2). Catalysed by leucyl aminopeptidase: JI59_09055, JI59_18115; aminopeptidase N: pepN (JI59_10930).
Glutathione <=> (5-L-Glutamyl)-L-amino acid. Glutathione + L-Amino acid <=> Cys-Gly + (5-L-Glutamyl)-L-amino acid (R01262, EC 2.3.2.2). Catalysed by gamma-glutamyltranspeptidase / glutathione hydrolase: JI59_03320.
Glutathione <=> R-S-Glutathione. RX + Glutathione <=> Halide + R-S-Glutathione (R03522, EC 2.5.1.18). Catalysed by glutathione S-transferase: JI59_01900, JI59_02015, JI59_02350, JI59_02360, JI59_02375, JI59_07605, JI59_11445, JI59_12480, JI59_13400, JI59_17485, JI59_18940, JI59_24605.
R-S-Glutathione <=> R-S-Cysteinylglycine. R-S-Glutathione + H2O <=> R-S-Cysteinylglycine + L-Glutamate (R03916, EC 2.3.2.2). Catalysed by gamma-glutamyltranspeptidase / glutathione hydrolase: JI59_03320.
R-S-Cysteinylglycine <=> S-Substituted L-cysteine. R-S-Cysteinylglycine + H2O <=> S-Substituted L-cysteine + Glycine (R04951, EC 3.4.11.1, 3.4.11.2). Catalysed by leucyl aminopeptidase: JI59_09055, JI59_18115; aminopeptidase N: pepN.
Glutathione disulfide <=> Glutathione. 2 Glutathione + NADP+ <=> Glutathione disulfide + NADPH + H+ (R00115, EC 1.8.1.7). Catalysed by glutathione reductase (NADPH): JI59_01680.
Glutathione disulfide <=> Glutathione. Hydrogen peroxide + 2 Glutathione <=> Glutathione disulfide + 2 H2O (R00274, EC 1.11.1.9). Catalysed by glutathione peroxidase: JI59_01345, JI59_12475.
Glutathione disulfide <=> Glutathione. 2 Glutathione + ROOH <=> Glutathione disulfide + H2O + ROH (R12578, EC 1.11.1.27). Catalysed by glutaredoxin/glutathione-dependent peroxiredoxin: JI59_01845.
Nitroalkane <=> Nitrite. Ethylnitronate + Oxygen + Reduced FMN <=> Acetaldehyde + Nitrite + FMN + H2O (R00025, EC 1.13.12.16). Catalysed by nitronate monooxygenase: JI59_00495, JI59_16535, JI59_17905, JI59_24815.
Peptide <=> L-Proline. Peptide + H2O <=> L-Proline + Peptide (R00135, EC 3.4.11.5). Catalysed by proline iminopeptidase: JI59_05875.
(R)-Malate <=> Pyruvate. (R)-Malate + NAD+ <=> Pyruvate + CO2 + NADH + H+ (R00215, EC 1.1.1.83). Catalysed by tartrate dehydrogenase/decarboxylase / D-malate dehydrogenase: JI59_22640, JI59_24780.
4-Carboxy-4-hydroxy-2-oxoadipate <=> Oxaloacetate. 4-Carboxy-4-hydroxy-2-oxoadipate <=> Oxaloacetate + Pyruvate (R00350, EC 4.1.3.17). Catalysed by 4-hydroxy-4-methyl-2-oxoglutarate aldolase: JI59_20870.
4-Hydroxy-2-oxoglutarate <=> Glyoxylate. 4-Hydroxy-2-oxoglutarate <=> Pyruvate + Glyoxylate (R00470, EC 4.1.3.42). Catalysed by 2-dehydro-3-deoxyphosphogluconate aldolase / (4S)-4-hydroxy-2-oxoglutarate aldolase: JI59_14095.
L-Asparagine <=> L-Aspartate. L-Asparagine + H2O <=> L-Aspartate + Ammonia (R00485, EC 3.5.1.1). Catalysed by L-asparaginase: JI59_15675.
L-Asparagine <=> L-Aspartate. ATP + L-Aspartate + L-Glutamine + H2O <=> AMP + Diphosphate + L-Asparagine + L-Glutamate (R00578, EC 6.3.5.4). Catalysed by asparagine synthase (glutamine-hydrolysing): JI59_06970, JI59_16000, JI59_19155.
ITP <=> IMP. ITP + H2O <=> IMP + Diphosphate (R00720, EC 3.6.1.66). Catalysed by XTP/dITP diphosphohydrolase: JI59_03770; nucleoside triphosphate diphosphatase: mazG.
ITP <=> IDP. ATP + IDP <=> ADP + ITP (R00722, EC 2.7.4.6). Catalysed by nucleoside-diphosphate kinase: ndk.
Ethanol <=> Acetaldehyde. Ethanol + NAD+ <=> Acetaldehyde + NADH + H+ (R00754, EC 1.1.1.1). Catalysed by S-(hydroxymethyl)glutathione dehydrogenase / alcohol dehydrogenase: JI59_07015, JI59_08665, JI59_21975; alcohol dehydrogenase, propanol-preferring: JI59_10030, JI59_23390.
Dolichyl phosphate D-mannose <=> GDP-mannose + Dolichyl phosphate. GDP-mannose + Dolichyl phosphate <=> GDP + Dolichyl phosphate D-mannose (R01009, EC 2.4.1.83). Catalysed by dolichol-phosphate mannosyltransferase: JI59_17960.
D-Ribose <=> D-Ribose 5-phosphate. ATP + D-Ribose <=> ADP + D-Ribose 5-phosphate (R01051, EC 2.7.1.15). Catalysed by ribokinase: JI59_06560.
ADP-ribose <=> D-Ribose 5-phosphate. ADP-ribose + H2O <=> AMP + D-Ribose 5-phosphate (R01054, EC 3.6.1.13, 3.6.1.-). Catalysed by ADP-ribose diphosphatase: JI59_18055.
Butanal <=> Butanoyl-CoA. Butanal + CoA + NAD+ <=> Butanoyl-CoA + NADH + H+ (R01172, EC 1.2.1.10). Catalysed by acetaldehyde dehydrogenase: JI59_24635.
Acyl-[acyl-carrier protein] <=> trans-2,3-Dehydroacyl-[acyl-carrier protein]. Acyl-[acyl-carrier protein] + NADP+ <=> trans-2,3-Dehydroacyl-[acyl-carrier protein] + NADPH + H+ (R01404, EC 1.3.1.10). Catalysed by enoyl-[acyl-carrier protein] reductase I: JI59_11310, JI59_23485.
5-Methylcytosine <=> Thymine. 5-Methylcytosine + H2O <=> Thymine + Ammonia (R01411, EC 3.5.4.1). Catalysed by cytosine/creatinine deaminase: JI59_13800.
